A KEGG organism pathway
Organism: Chlamydia pneumoniae LPCoLN (Prokaryotes > Bacteria > Chlamydiota > Chlamydia)
The steps and any description are KEGG's general ones. This genome's genes are matched to them by orthology.

Reaction sequence 1 (genes listed for only part of it):
(1) L-Aspartate => 4-Phospho-L-aspartate. ATP + L-Aspartate <=> ADP + 4-Phospho-L-aspartate (R00480, EC 2.7.2.4). Catalysed by aspartate kinase: lysC (CPK_ORF00476).
(2) 4-Phospho-L-aspartate => L-Aspartate 4-semialdehyde. L-Aspartate 4-semialdehyde + Orthophosphate + NADP+ <=> 4-Phospho-L-aspartate + NADPH + H+ (R02291, EC 1.2.1.11). Catalysed by aspartate-semialdehyde dehydrogenase: asd (CPK_ORF00475).
(3) L-Aspartate 4-semialdehyde => (2S,4S)-4-Hydroxy-2,3,4,5-tetrahydrodipicolinate. L-Aspartate 4-semialdehyde + Pyruvate <=> (2S,4S)-4-Hydroxy-2,3,4,5-tetrahydrodipicolinate + H2O (R10147, EC 4.3.3.7). Catalysed by 4-hydroxy-tetrahydrodipicolinate synthase: dapA (CPK_ORF00477).
(4) (2S,4S)-4-Hydroxy-2,3,4,5-tetrahydrodipicolinate => 2,3,4,5-Tetrahydrodipicolinate. 2,3,4,5-Tetrahydrodipicolinate + NAD+ + H2O <=> (2S,4S)-4-Hydroxy-2,3,4,5-tetrahydrodipicolinate + NADH + H+ (R04198, EC 1.17.1.8). Catalysed by 4-hydroxy-tetrahydrodipicolinate reductase: dapB (CPK_ORF00474). Alternatively: 2,3,4,5-Tetrahydrodipicolinate + NADP+ + H2O <=> (2S,4S)-4-Hydroxy-2,3,4,5-tetrahydrodipicolinate + NADPH + H+ (R04199, EC 1.17.1.8). Catalysed by 4-hydroxy-tetrahydrodipicolinate reductase: dapB.
(5) 2,3,4,5-Tetrahydrodipicolinate <=> LL-2,6-Diaminoheptanedioate. LL-2,6-Diaminoheptanedioate + 2-Oxoglutarate <=> 2,3,4,5-Tetrahydrodipicolinate + L-Glutamate + H2O (R07613, EC 2.6.1.83). Catalysed by LL-diaminopimelate aminotransferase: CPK_ORF01011.
(6) LL-2,6-Diaminoheptanedioate <=> meso-2,6-Diaminoheptanedioate (R02735, EC 5.1.1.7). Catalysed by diaminopimelate epimerase: dapF (CPK_ORF01033).
(7) meso-2,6-Diaminoheptanedioate => L-Lysine. Reaction R00451. No gene is listed for this step.

Further reactions:
meso-2,6-Diaminoheptanedioate => UDP-N-acetylmuramoyl-L-alanyl-gamma-D-glutamyl-meso-2,6-diaminopimelate. ATP + UDP-N-acetylmuramoyl-L-alanyl-D-glutamate + meso-2,6-Diaminoheptanedioate <=> ADP + Orthophosphate + UDP-N-acetylmuramoyl-L-alanyl-gamma-D-glutamyl-meso-2,6-diaminopimelate (R02788, EC 6.3.2.13). Catalysed by UDP-N-acetylmuramoyl-L-alanyl-D-glutamate--2,6-diaminopimelate ligase: murE (CPK_ORF00927).
UDP-N-acetylmuramoyl-L-alanyl-gamma-D-glutamyl-meso-2,6-diaminopimelate => UDP-N-acetylmuramoyl-L-alanyl-D-glutamyl-6-carboxy-L-lysyl-D-alanyl-D-alanine. ATP + UDP-N-acetylmuramoyl-L-alanyl-gamma-D-glutamyl-meso-2,6-diaminopimelate + D-Alanyl-D-alanine <=> ADP + Orthophosphate + UDP-N-acetylmuramoyl-L-alanyl-D-glutamyl-6-carboxy-L-lysyl-D-alanyl-D-alanine (R04617, EC 6.3.2.10). Catalysed by UDP-N-acetylmuramoyl-tripeptide--D-alanyl-D-alanine ligase: murF (CPK_ORF00311).

Compounds on the reference map, across all species:
Acetyl-CoA; 2-Oxoglutarate; L-Lysine; L-Aspartate; L-Homoserine; 2-Oxoadipate; L-Aspartate 4-semialdehyde; N6-(L-1,3-Dicarboxypropyl)-L-lysine; LL-2,6-Diaminoheptanedioate; meso-2,6-Diaminoheptanedioate; L-2-Aminoadipate; (R)-2-Hydroxybutane-1,2,4-tricarboxylate; 4-Phospho-L-aspartate; L-2-Amino-6-oxoheptanedioate; 2,3,4,5-Tetrahydrodipicolinate; (Z)-But-1-ene-1,2,4-tricarboxylate; L-2-Aminoadipate 6-semialdehyde; N6-Acetyl-LL-2,6-diaminoheptanedioate; N-Succinyl-LL-2,6-diaminoheptanedioate; N-Succinyl-2-L-amino-6-oxoheptanedioate; UDP-N-acetylmuramoyl-L-alanyl-gamma-D-glutamyl-meso-2,6-diaminopimelate; UDP-N-acetylmuramoyl-L-alanyl-D-glutamyl-6-carboxy-L-lysyl-D-alanyl-D-alanine; alpha-Aminoadipoyl-S-acyl enzyme; N-Acetyl-L-2-amino-6-oxopimelate; L-2-Aminoadipate adenylate; Homoisocitrate; L-Pyrrolysine; LysW-gamma-L-alpha-aminoadipate; LysW-gamma-L-alpha-aminoadipyl 6-phosphate; LysW-gamma-L-alpha-aminoadipate 6-semialdehyde; LysW-gamma-L-lysine; (2S,4S)-4-Hydroxy-2,3,4,5-tetrahydrodipicolinate; (2R,3R)-3-Methylornithine; (2R,3R)-3-Methylornithinyl-N6-lysine; (2R,3R)-3-Methylglutamyl-5-semialdehyde-N6-lysine

The pathway described above: Lysine biosynthesis - Chlamydia pneumoniae LPCoLN
KEGG pathway clp00300
Class: Metabolism > Amino acid metabolism

Related pathways:
Glycolysis / Gluconeogenesis; Citrate cycle (TCA cycle); Alanine, aspartate and glutamate metabolism; Glycine, serine and threonine metabolism; Lysine degradation; Peptidoglycan biosynthesis; Pyruvate metabolism
